# Cardiolipin Biosynthesis CL(15:0/18:1(9Z)/18:1(11Z)/18:3(9Z,12Z,15Z)) (SMP0098016, PW099039)

Organism: Drosophila melanogaster
Category: Metabolic

## Description
Cardiolipin (CL) is an important component of the inner mitochondrial membrane where it constitutes about 20% of the total lipid composition. It is essential for the optimal function of numerous enzymes that are involved in mitochondrial energy metabolism (Wikipedia). Cardiolipin biosynthesis occurs mainly in the mitochondria, but there also exists an alternative synthesis route for CDP-diacylglycerol that takes place in the endoplasmic reticulum. This second route may supplement this pathway. All membrane-localized enzymes are coloured dark green in the image. First, dihydroxyacetone phosphate (or glycerone phosphate) from glycolysis is used by the cytosolic enzyme glycerol-3-phosphate dehydrogenase [NAD(+)] to synthesize sn-glycerol 3-phosphate. Second, the mitochondrial outer membrane enzyme glycerol-3-phosphate acyltransferase esterifies an acyl-group to the sn-1 position of sn-glycerol 3-phosphate to form 1-acyl-sn-glycerol 3-phosphate (lysophosphatidic acid or LPA). Third, the enzyme 1-acyl-sn-glycerol-3-phosphate acyltransferase converts LPA into phosphatidic acid (PA or 1,2-diacyl-sn-glycerol 3-phosphate) by esterifying an acyl-group to the sn-2 position of the glycerol backbone. PA is then transferred to the inner mitochondrial membrane to continue cardiolipin synthesis. Fourth, magnesium-dependent phosphatidate cytidylyltransferase catalyzes the conversion of PA into CDP-diacylglycerol. Fifth, CDP-diacylglycerol--glycerol-3-phosphate 3-phosphatidyltransferase synthesizes phosphatidylglycerophosphate (PGP). Sixth, phosphatidylglycerophosphatase and protein-tyrosine phosphatase dephosphorylates PGP to form phosphatidylglycerol (PG). Last, cardiolipin synthase catalyzes the synthesis of cardiolipin by transferring a phosphatidyl group from a second CDP-diacylglycerol to PG. It requires a divalent metal cation cofactor.

## Reactions and transport
1. NADH + Dihydroxyacetone phosphate + Hydrogen Ion => NAD + Glycerol 3-phosphate; catalysed by Glycerol-3-phosphate dehydrogenase [NAD(+)], cytoplasmic (Gpdh)
2. Pentadecanoyl-CoA + Glycerol 3-phosphate => Coenzyme A + LPA(15:0/0:0); catalysed by BcDNA.GH07066 (mino)
3. Oleoyl-CoA + LPA(15:0/0:0) => Coenzyme A + PA(15:0/18:1(9Z)); catalysed by 1-acyl-sn-glycerol-3-phosphate acyltransferase (Agpat1)
4. Transport: PA(15:0/18:1(9Z)) [Mitochondrial Outer Membrane] => PA(15:0/18:1(9Z)) [Mitochondrial Inner Membrane]
5. PA(15:0/18:1(9Z)) + Cytidine triphosphate => CDP-DG(15:0/18:1(9Z)) + Pyrophosphate; catalysed by Phosphatidate cytidylyltransferase (CdsA-RA); EC 2.7.7.41
6. CDP-DG(15:0/18:1(9Z)) + Glycerol 3-phosphate => Cytidine monophosphate + PGP(15:0/18:1(9Z)); catalysed by CDP-diacylglycerol--glycerol-3-phosphate 3-phosphatidyltransferase (PL D); EC 2.7.8.5
7. Water + PGP(15:0/18:1(9Z)) => PG(15:0/18:1(9Z)) + Phosphate; catalysed by Phosphatidylglycerophosphatase and protein-tyrosine phosphatase 1 (PTPMT1)
8. PG(15:0/18:1(9Z)) + CDP-DG(18:1(11Z)/18:3(9Z,12Z,15Z)) => Cytidine monophosphate + CL(15:0/18:1(9Z)/18:1(11Z)/18:3(9Z,12Z,15Z)); catalysed by Probable cardiolipin synthase (CMP-forming) (CLS)

## Linked pathways
Glycolysis via Dihydroxyacetone phosphate

## Proteins
Phosphatidate cytidylyltransferase (CdsA-RA, B6IDT4); BcDNA.GH07066 (mino, Q9Y137); 1-acyl-sn-glycerol-3-phosphate acyltransferase (Agpat1, Q9VYJ4); Glycerol-3-phosphate dehydrogenase [NAD(+)], cytoplasmic (Gpdh, Q9VML0); CDP-diacylglycerol--glycerol-3-phosphate 3-phosphatidyltransferase (PL D, Q9VE36); Phosphatidylglycerophosphatase and protein-tyrosine phosphatase 1 (PTPMT1, Q9VCI6); Probable cardiolipin synthase (CMP-forming) (CLS, Q9VBN4)

## Metabolites
CDP-DG(15:0/18:1(9Z)); CDP-DG(18:1(11Z)/18:3(9Z,12Z,15Z)); CL(15:0/18:1(9Z)/18:1(11Z)/18:3(9Z,12Z,15Z)); Coenzyme A; Cytidine monophosphate; Cytidine triphosphate; Dihydroxyacetone phosphate; Glycerol 3-phosphate; Hydrogen Ion; LPA(15:0/0:0); NAD; NADH; Oleoyl-CoA; PA(15:0/18:1(9Z)); PG(15:0/18:1(9Z)); PGP(15:0/18:1(9Z)); Pentadecanoyl-CoA; Phosphate; Pyrophosphate; Water